A KEGG organism pathway
Organism: Lycorma delicatula (spotted lanternfly) (Eukaryotes > Animals > Insects > other Insecta)
The steps and any description are KEGG's general ones. This genome's genes are matched to them by orthology.
Only part of this genome's gene assignments is listed here.

Reaction sequence 1:
1. ADP => dADP. dADP + Thioredoxin disulfide + H2O <=> Thioredoxin + ADP (R02017, EC 1.17.4.1). Catalysed by ribonucleoside-diphosphate reductase subunit M1: RnrL (142326020); ribonucleoside-diphosphate reductase subunit M2: RnrS (142326989).
2. dADP <=> dATP. ATP + dADP <=> ADP + dATP (R01137, EC 2.7.4.6). Catalysed by nucleoside-diphosphate kinase: 142317375, nmdyn-D7 (142318299), awd (142329363).
3. New starting compound: GDP => dGDP. dGDP + Thioredoxin disulfide + H2O <=> GDP + Thioredoxin (R02019, EC 1.17.4.1). Catalysed by ribonucleoside-diphosphate reductase subunit M1: RnrL; ribonucleoside-diphosphate reductase subunit M2: RnrS.
4. dGDP <=> dGTP. ATP + dGDP <=> ADP + dGTP (R01857, EC 2.7.4.6). Catalysed by nucleoside-diphosphate kinase: 142317375, nmdyn-D7, awd.
5. New starting compound: CDP => dCDP. dCDP + Thioredoxin disulfide + H2O <=> Thioredoxin + CDP (R02024, EC 1.17.4.1). Catalysed by ribonucleoside-diphosphate reductase subunit M1: RnrL; ribonucleoside-diphosphate reductase subunit M2: RnrS.
6. dCDP <=> dCTP. ATP + dCDP <=> ADP + dCTP (R02326, EC 2.7.4.6). Catalysed by nucleoside-diphosphate kinase: 142317375, nmdyn-D7, awd.
7. New starting compound: UDP <=> dUDP. dUDP + Thioredoxin disulfide + H2O <=> Thioredoxin + UDP (R02018, EC 1.17.4.1). Catalysed by ribonucleoside-diphosphate reductase subunit M1: RnrL; ribonucleoside-diphosphate reductase subunit M2: RnrS.
8. dUDP <=> dUTP. ATP + dUDP <=> ADP + dUTP (R02331, EC 2.7.4.6). Catalysed by nucleoside-diphosphate kinase: 142317375, nmdyn-D7, awd.

Reaction sequence 2:
1. AMP => IMP. AMP + H2O <=> IMP + Ammonia (R00181, EC 3.5.4.6). Catalysed by AMP deaminase: AMPdeam (142325547), 142325728.
2. IMP => Inosine. IMP + H2O <=> Inosine + Orthophosphate (R01126, EC 3.1.3.5). Catalysed by 5'-nucleotidase: Nt5b (142324922), 142331669.
3. From the substrate of step 1: AMP => Adenosine. AMP + H2O <=> Adenosine + Orthophosphate (R00183, EC 3.1.3.5). Catalysed by 5'-nucleotidase: Nt5b, 142331669.
4. Adenosine => Inosine. Adenosine + H2O <=> Inosine + Ammonia (R01560, EC 3.5.4.4). Catalysed by adenosine deaminase: 142333234.
5. Inosine <=> Hypoxanthine. Inosine + Orthophosphate <=> Hypoxanthine + alpha-D-Ribose 1-phosphate (R01863, EC 2.4.2.1). Catalysed by purine-nucleoside phosphorylase: 142326465.
6. Hypoxanthine => Xanthine. Hypoxanthine + NAD+ + H2O <=> Xanthine + NADH + H+ (R01768, EC 1.17.1.4). Catalysed by xanthine dehydrogenase/oxidase: 142317477, ry (142326145). Alternatively: Hypoxanthine + Oxygen + H2O <=> Xanthine + Hydrogen peroxide (R01769, EC 1.17.3.2). Catalysed by xanthine dehydrogenase/oxidase: 142317477, ry.
7. Xanthine => Urate. Xanthine + NAD+ + H2O <=> Urate + NADH + H+ (R02103, EC 1.17.1.4). Catalysed by xanthine dehydrogenase/oxidase: 142317477, ry. Alternatively: Xanthine + H2O + Oxygen <=> Urate + Hydrogen peroxide (R02107, EC 1.17.3.2). Catalysed by xanthine dehydrogenase/oxidase: 142317477, ry.

Reaction sequence 3:
1. IMP => N6-(1,2-Dicarboxyethyl)-AMP. GTP + IMP + L-Aspartate <=> GDP + Orthophosphate + N6-(1,2-Dicarboxyethyl)-AMP (R01135, EC 6.3.4.4). Catalysed by adenylosuccinate synthase: Adss (142325653).
2. N6-(1,2-Dicarboxyethyl)-AMP => AMP. N6-(1,2-Dicarboxyethyl)-AMP <=> Fumarate + AMP (R01083, EC 4.3.2.2). Catalysed by adenylosuccinate lyase: Adsl (142330609).
3. AMP <=> ADP. ATP + AMP <=> 2 ADP (R00127, EC 2.7.4.3). Catalysed by adenylate kinase: Ak2 (142321478); adenylate kinase: Ak6 (142320912). Alternatively: Nucleoside triphosphate + AMP <=> NDP + ADP (R00333, EC 2.7.4.10). Catalysed by nucleoside-triphosphate--adenylate kinase: Ak3 (142327001).
4. ADP <=> ATP. ATP + NDP <=> ADP + Nucleoside triphosphate (R00331, EC 2.7.4.6). Catalysed by nucleoside-diphosphate kinase: 142317375, nmdyn-D7, awd.

Reaction sequence 4:
1. UMP <=> UDP. ATP + UMP <=> ADP + UDP (R00158, EC 2.7.4.14). Catalysed by UMP-CMP kinase: Cmpk (142327068).
2. UDP <=> UTP. ATP + UDP <=> ADP + UTP (R00156, EC 2.7.4.6). Catalysed by nucleoside-diphosphate kinase: 142317375, nmdyn-D7, awd.
3. UTP => CTP. ATP + UTP + Ammonia <=> ADP + Orthophosphate + CTP (R00571, EC 6.3.4.2). Catalysed by CTP synthase: Ctps (142330342). Alternatively: ATP + UTP + L-Glutamine + H2O <=> ADP + Orthophosphate + CTP + L-Glutamate (R00573, EC 6.3.4.2). Catalysed by CTP synthase: Ctps.
4. CTP <=> CDP. ATP + CDP <=> ADP + CTP (R00570, EC 2.7.4.6). Catalysed by nucleoside-diphosphate kinase: 142317375, nmdyn-D7, awd.

Reaction sequence 5 (genes listed for only part of it):
1. UDP <=> dUDP. Reaction R02018 (RnrL, RnrS), as in step 7 of reaction sequence 1.
2. dUDP <=> dUTP. Reaction R02331 (142317375, nmdyn-D7, awd), as in step 8 of reaction sequence 1.
3. dUTP => dUMP. dUTP + H2O <=> dUMP + Diphosphate (R02100, EC 3.6.1.23). Catalysed by dUTP diphosphatase: 142318002, dUTPase (142318093).
4. dUMP => dTMP. Reaction R02101 or R06613.
5. dTMP => dTDP. ATP + dTMP <=> ADP + dTDP (R02094, EC 2.7.4.9). Catalysed by dTMP kinase: 142325188.
6. dTDP <=> dTTP. ATP + dTDP <=> ADP + dTTP (R02093, EC 2.7.4.6). Catalysed by nucleoside-diphosphate kinase: 142317375, nmdyn-D7, awd.

Reaction sequence 6:
1. GMP => Guanosine. GMP + H2O <=> Guanosine + Orthophosphate (R01227, EC 3.1.3.5). Catalysed by 5'-nucleotidase: Nt5b, 142331669.
2. Guanosine <=> Guanine. Guanosine + Orthophosphate <=> Guanine + alpha-D-Ribose 1-phosphate (R02147, EC 2.4.2.1). Catalysed by purine-nucleoside phosphorylase: 142326465.
3. Guanine => Xanthine. Guanine + H2O <=> Xanthine + Ammonia (R01676, EC 3.5.4.3). Catalysed by guanine deaminase: DhpD (142330307).
4. Xanthine => Urate. Reaction R02103 (142317477, ry), as in step 7 of reaction sequence 2. Alternatively: Reaction R02107 (142317477, ry), as in step 7 of reaction sequence 2.

Reaction sequence 7 (genes listed for only part of it):
1. IMP => Xanthosine 5'-phosphate. Reaction R01130.
2. Xanthosine 5'-phosphate => GMP. ATP + Xanthosine 5'-phosphate + Ammonia <=> AMP + Diphosphate + GMP (R01230, EC 6.3.5.2). Catalysed by GMP synthase (glutamine-hydrolysing): bur (142334447). Alternatively: ATP + Xanthosine 5'-phosphate + L-Glutamine + H2O <=> AMP + Diphosphate + GMP + L-Glutamate (R01231, EC 6.3.5.2). Catalysed by GMP synthase (glutamine-hydrolysing): bur.
3. GMP <=> GDP. ATP + GMP <=> ADP + GDP (R00332, EC 2.7.4.8). Catalysed by guanylate kinase: 142321653.
4. GDP <=> GTP. ATP + GDP <=> ADP + GTP (R00330, EC 2.7.4.6). Catalysed by nucleoside-diphosphate kinase: 142317375, nmdyn-D7, awd.

Further reactions:
* Adenine <=> AMP. AMP + Diphosphate <=> Adenine + 5-Phospho-alpha-D-ribose 1-diphosphate (R00190, EC 2.4.2.7). Catalysed by adenine phosphoribosyltransferase: Aprt (142321465).
* GDP => GMP. GDP + H2O <=> GMP + Orthophosphate (R00328, EC 3.6.1.6). Catalysed by ectonucleoside triphosphate diphosphohydrolase 5/6: 142333719; soluble calcium-activated nucleotidase 1: 142330571.
* GMP => IMP. IMP + Ammonia + NADP+ <=> GMP + NADPH + H+ (R01134, EC 1.7.1.7). Catalysed by GMP reductase: 142325409.
* dGMP => Deoxyguanosine. dGMP + H2O <=> Deoxyguanosine + Orthophosphate (R01968, EC 3.1.3.5, 3.1.3.89). Catalysed by 5'-nucleotidase: Nt5b, 142331669; 5'-deoxynucleotidase: 142319780.
* Deoxyguanosine <=> Guanine. Deoxyguanosine + Orthophosphate <=> Guanine + 2-Deoxy-D-ribose 1-phosphate (R01969, EC 2.4.2.1). Catalysed by purine-nucleoside phosphorylase: 142326465.
* dGMP <=> dGDP. ATP + dGMP <=> ADP + dGDP (R02090, EC 2.7.4.8). Catalysed by guanylate kinase: 142321653.
* UMP => Uridine. UMP + H2O <=> Uridine + Orthophosphate (R00963, EC 3.1.3.5). Catalysed by 5'-nucleotidase: Nt5b, 142331669.
* Uridine => UMP. ATP + Uridine <=> ADP + UMP (R00964, EC 2.7.1.48). Catalysed by uridine kinase: l(2)k01209 (142326170), Uck (142328104).
* Uridine => UMP. GTP + Uridine <=> GDP + UMP (R00968, EC 2.7.1.48). Catalysed by uridine kinase: l(2)k01209, Uck.
* Uridine <=> Uracil. Uridine + Orthophosphate <=> Uracil + alpha-D-Ribose 1-phosphate (R01876, EC 2.4.2.3). Catalysed by uridine phosphorylase: 142329745.
* CMP => Cytidine. CMP + H2O <=> Cytidine + Orthophosphate (R00511, EC 3.1.3.5). Catalysed by 5'-nucleotidase: Nt5b, 142331669.
* Cytidine => CMP. ATP + Cytidine <=> ADP + CMP (R00513, EC 2.7.1.48). Catalysed by uridine kinase: l(2)k01209, Uck.
* CMP <=> CDP. ATP + CMP <=> ADP + CDP (R00512, EC 2.7.4.14). Catalysed by UMP-CMP kinase: Cmpk.
* Cytidine => CMP. GTP + Cytidine <=> GDP + CMP (R00517, EC 2.7.1.48). Catalysed by uridine kinase: l(2)k01209, Uck.
* Cytidine => Uridine. Cytidine + H2O <=> Uridine + Ammonia (R01878, EC 3.5.4.5). Catalysed by cytidine deaminase: 142323886.
* dUMP => dUDP. ATP + dUMP <=> ADP + dUDP (R02098, EC 2.7.4.9). Catalysed by dTMP kinase: 142325188.
* dUMP => Deoxyuridine. dUMP + H2O <=> Deoxyuridine + Orthophosphate (R02102, EC 3.1.3.5, 3.1.3.89). Catalysed by 5'-nucleotidase: Nt5b, 142331669; 5'-deoxynucleotidase: 142319780.
* Deoxyuridine => dUMP. ATP + Deoxyuridine <=> ADP + dUMP (R02099, EC 2.7.1.21). Catalysed by thymidine kinase: 142330245.
* dCMP => Deoxycytidine. dCMP + H2O <=> Deoxycytidine + Orthophosphate (R01664, EC 3.1.3.5, 3.1.3.89). Catalysed by 5'-nucleotidase: Nt5b, 142331669; 5'-deoxynucleotidase: 142319780.
* dCMP <=> dCDP. ATP + dCMP <=> ADP + dCDP (R01665, EC 2.7.4.14). Catalysed by UMP-CMP kinase: Cmpk.
* Deoxycytidine => Deoxyuridine. Deoxycytidine + H2O <=> Deoxyuridine + Ammonia (R02485, EC 3.5.4.5). Catalysed by cytidine deaminase: 142323886.
* dTMP => Thymidine. dTMP + H2O <=> Thymidine + Orthophosphate (R01569, EC 3.1.3.5, 3.1.3.89). Catalysed by 5'-nucleotidase: Nt5b, 142331669; 5'-deoxynucleotidase: 142319780.
* Thymidine => dTMP. ATP + Thymidine <=> ADP + dTMP (R01567, EC 2.7.1.21). Catalysed by thymidine kinase: 142330245.
* Thymidine <=> Thymine. Thymidine + Orthophosphate <=> Thymine + 2-Deoxy-D-ribose 1-phosphate (R01570, EC 2.4.2.4). Catalysed by thymidine phosphorylase: 142332395.
* Adenosine <=> AMP. ATP + Adenosine <=> ADP + AMP (R00185, EC 2.7.1.20). Catalysed by adenosine kinase: 142321789, Adk2 (142334479).
* Adenosine <=> Adenine. Adenosine + Orthophosphate <=> Adenine + alpha-D-Ribose 1-phosphate (R01561, EC 2.4.2.1). Catalysed by purine-nucleoside phosphorylase: 142326465.
* Xanthosine 5'-phosphate => Xanthosine. Xanthosine 5'-phosphate + H2O <=> Xanthosine + Orthophosphate (R02719, EC 3.1.3.5). Catalysed by 5'-nucleotidase: Nt5b, 142331669.
* Xanthosine <=> Xanthine. Xanthosine + Orthophosphate <=> Xanthine + alpha-D-Ribose 1-phosphate (R02297, EC 2.4.2.1). Catalysed by purine-nucleoside phosphorylase: 142326465.
* ATP => ADP. ATP + H2O <=> ADP + Orthophosphate (R00086, EC 3.6.1.15). Catalysed by nucleoside-triphosphatase: 142325484.
* XTP => Xanthosine 5'-phosphate. XTP + H2O <=> Xanthosine 5'-phosphate + Diphosphate (R02720, EC 3.6.1.66). Catalysed by XTP/dITP diphosphohydrolase: 142319539.
* dIDP <=> dITP. ATP + dIDP <=> ADP + dITP (R03530, EC 2.7.4.6). Catalysed by nucleoside-diphosphate kinase: 142317375, nmdyn-D7, awd.
* dITP => 2'-Deoxyinosine 5'-phosphate. dITP + H2O <=> 2'-Deoxyinosine 5'-phosphate + Diphosphate (R03531, EC 3.6.1.66). Catalysed by XTP/dITP diphosphohydrolase: 142319539.
* 2'-Deoxyinosine 5'-phosphate => Deoxyinosine. 2'-Deoxyinosine 5'-phosphate + H2O <=> Deoxyinosine + Orthophosphate (R12958, EC 3.1.3.5, 3.1.3.89). Catalysed by 5'-nucleotidase: Nt5b, 142331669; 5'-deoxynucleotidase: 142319780.
* Deoxyinosine <=> Hypoxanthine. Deoxyinosine + Orthophosphate <=> Hypoxanthine + 2-Deoxy-D-ribose 1-phosphate (R02748, EC 2.4.2.1). Catalysed by purine-nucleoside phosphorylase: 142326465.
* dIDP => 2'-Deoxyinosine 5'-phosphate. dIDP + H2O <=> 2'-Deoxyinosine 5'-phosphate + Orthophosphate (R10235, EC 3.6.1.64). Catalysed by U8 snoRNA-decapping enzyme: 142326417.
* IDP <=> ITP. ATP + IDP <=> ADP + ITP (R00722, EC 2.7.4.6). Catalysed by nucleoside-diphosphate kinase: 142317375, nmdyn-D7, awd.
* IDP => IMP. IDP + H2O <=> IMP + Orthophosphate (R00961, EC 3.6.1.6, 3.6.1.64). Catalysed by ectonucleoside triphosphate diphosphohydrolase 5/6: 142333719; soluble calcium-activated nucleotidase 1: 142330571; U8 snoRNA-decapping enzyme: 142326417.
* dAMP <=> dADP. ATP + dAMP <=> ADP + dADP (R01547, EC 2.7.4.3). Catalysed by adenylate kinase: Ak2; adenylate kinase: Ak6.
* dAMP => Deoxyadenosine. dAMP + H2O <=> Deoxyadenosine + Orthophosphate (R02088, EC 3.1.3.5, 3.1.3.89). Catalysed by 5'-nucleotidase: Nt5b, 142331669; 5'-deoxynucleotidase: 142319780.
* Deoxyadenosine => Deoxyinosine. Deoxyadenosine + H2O <=> Deoxyinosine + Ammonia (R02556, EC 3.5.4.4). Catalysed by adenosine deaminase: 142333234.
* Deoxyadenosine <=> Adenine. Deoxyadenosine + Orthophosphate <=> Adenine + 2-Deoxy-D-ribose 1-phosphate (R02557, EC 2.4.2.1). Catalysed by purine-nucleoside phosphorylase: 142326465.

The pathway described above: Nucleotide metabolism - Lycorma delicatula (spotted lanternfly)
KEGG pathway lda01232
Class: Pathway map

Modules complete in this genome:
* Adenine ribonucleotide biosynthesis, IMP => ADP,ATP (M00049)
* Pyrimidine ribonucleotide biosynthesis, UMP => UDP/UTP,CDP/CTP (M00052)
* Deoxyribonucleotide biosynthesis, ADP/GDP/CDP/UDP => dATP/dGTP/dCTP/dUTP (M00053)
* Pyrimidine deoxyribonucleotide biosynthesis, UDP => dTTP (M00938)
* Guanine ribonucleotide degradation, GMP => Urate (M00959)
* Adenine ribonucleotide degradation, AMP => Urate (M00958)
